One subsystem of blankName (saracardoso/Metabolic_Models), a genome-scale metabolic model of Homo sapiens: 4034 reactions and 586 genes (part 17 of 20).

3342. Transport (ATP-Dependent) into Extracellular Space, EC 3.6.3.44
   11-dehydro-thromboxane B2 [cytosol] + ATP [cytosol] + H2O [cytosol] => ADP [cytosol] + H+ [cytosol] + Pi [cytosol] + 11-dehydro-thromboxane B2 [extracellular]
   Genes: ABCC1 or ABCC4
   Evidence: PMID 12835412, 18353444

3343. Transport by Ent1/Ent2 into Extracellular Space
   quinonoid dihydrobiopterin [extracellular] <=> quinonoid dihydrobiopterin [cytosol]
   Genes: SLC29A1 or SLC29A2
   Evidence: PMID 20956085

3344. Export Mediated by ATP Binding Cassette (ABC) Transporters, EC 3.6.3.44
   ATP [cytosol] + H2O [cytosol] + sphingosine-1-phosphate [cytosol] => ADP [cytosol] + H+ [cytosol] + Pi [cytosol] + sphingosine-1-phosphate [extracellular]
   Genes: ABCC1 or ABCA1

3345. Facilitated Diffusion Through Uniport Octs Transporters into Extracellular Space
   1,3-diaminopropane [cytosol] <=> 1,3-diaminopropane [extracellular]
   Genes: SLC22A2 or SLC22A3 or SLC22A1
   Evidence: PMID 23458604, 21128598

3346. (3, 4-Dihydroxyphenyl)Acetate (Dopac) Transport, Cytosol
   3,4-dihydroxyphenylacetate [cytosol] <=> 3,4-dihydroxyphenylacetate [extracellular]
   Genes: SLC22A8 or SLC22A6
   Evidence: PMID 14737013

3347. 3, 4-Dihydroxymandelate Transport, Cytosol
   3,4-dihydroxymandelate [cytosol] <=> 3,4-dihydroxymandelate [extracellular]
   Genes: SLC22A8 or SLC22A6
   Evidence: PMID 14737013

3348. 5-Methoxytryptophol Transport, Cytosol
   5-methoxytryptophol [cytosol] <=> 5-methoxytryptophol [extracellular]
   Genes: SLC22A8 or SLC22A6
   Evidence: PMID 14737013

3349. Transport of Isobutyrylglycine into Cytosol
   isobutyrylglycine [mitochondria] => isobutyrylglycine [cytosol]
   Evidence: PMID 20836999 Closed in the default model.

3350. Transport of Isobutyrylglycine into Extracellular Space, EC 3.1.2.2
   isobutyrylglycine [cytosol] => isobutyrylglycine [extracellular]
   Evidence: PMID 20836999 Closed in the default model.

3351. Transport of N-Acetyl-L-Cysteine into Cytosol
   N-acetyl-L-cysteine [mitochondria] <=> N-acetyl-L-cysteine [cytosol]

3352. Transport of N-Acetyl-L-Cysteine into Extracellular Space
   N-acetyl-L-cysteine [cytosol] <=> N-acetyl-L-cysteine [extracellular]

3353. Transport of Trans-4-Coumarate, Mitochondrial
   4-coumarate [mitochondria] => 4-coumarate [cytosol] Closed in the default model.

3354. Transport of 4-Hydroxybenzoate, Extracellular Space
   4-hydroxybenzoate [cytosol] => 4-hydroxybenzoate [extracellular]

3355. Transport of Succinic Semialdehyde, Mitochondrial
   succinate semialdehyde [mitochondria] => succinate semialdehyde [cytosol] Closed in the default model.

3356. Transport of Succinic Semialdehyde, Extracellular Space, EC 3.1.2.2
   succinate semialdehyde [cytosol] => succinate semialdehyde [extracellular] Closed in the default model.

3357. Transport of 15(R)-HEPE, Endoplasmatic Reticulum, Active Transport
   15(R)-HEPE [endoplasmic reticulum] + ATP [endoplasmic reticulum] + H2O [endoplasmic reticulum] => 15(R)-HEPE [cytosol] + ADP [endoplasmic reticulum] + H+ [endoplasmic reticulum] + Pi [endoplasmic reticulum]
   Evidence: PMID 24653705, 9831619, 5555776, 23104810 Closed in the default model.

3358. Transport of 15(R)-HEPE, Extracellular Space, Active Transport, EC 3.1.2.2
   15(R)-HEPE [cytosol] + ATP [cytosol] + H2O [cytosol] => ADP [cytosol] + H+ [cytosol] + Pi [cytosol] + 15(R)-HEPE [extracellular]
   Evidence: PMID 24653705, 9831619, 5555776, 23104810

3359. Transport of Succinic Semialdehyde, Mitochondrial
   ecgonine-methyl ester [endoplasmic reticulum] <=> ecgonine-methyl ester [cytosol]

3360. Transport of Succinic Semialdehyde, Extracellular Space
   ecgonine-methyl ester [cytosol] <=> ecgonine-methyl ester [extracellular]

3361. Transport of 12 Hydroxy Arachidonic Acid, Endoplasmatic Reticulum, Active Transport
   12-hydroxy-arachidonate [endoplasmic reticulum] + ATP [endoplasmic reticulum] + H2O [endoplasmic reticulum] => ADP [endoplasmic reticulum] + H+ [endoplasmic reticulum] + Pi [endoplasmic reticulum] + 12-hydroxy-arachidonate [cytosol]
   Evidence: PMID 9831619, 5555776, 23104810

3362. Transport of 12 Hydroxy Arachidonic Acid, Extracellular Space, Active Transport
   ATP [cytosol] + H2O [cytosol] + 12-hydroxy-arachidonate [cytosol] => ADP [cytosol] + H+ [cytosol] + Pi [cytosol] + 12-hydroxy-arachidonate [extracellular]
   Evidence: PMID 9831619, 5555776, 23104810

3363. Transport of 18 Hydroxy Arachidonic Acid, Endoplasmatic Reticulum, Active Transport
   18-hydroxy-arachidonate [endoplasmic reticulum] + ATP [endoplasmic reticulum] + H2O [endoplasmic reticulum] => ADP [endoplasmic reticulum] + H+ [endoplasmic reticulum] + Pi [endoplasmic reticulum] + 18-hydroxy-arachidonate [cytosol]
   Evidence: PMID 9831619, 5555776, 23104810

3364. Transport of 18 Hydroxy Arachidonic Acid, Extracellular Space, Active Transport
   ATP [cytosol] + H2O [cytosol] + 18-hydroxy-arachidonate [cytosol] => ADP [cytosol] + H+ [cytosol] + Pi [cytosol] + 18-hydroxy-arachidonate [extracellular]
   Evidence: PMID 9831619, 5555776, 23104810

3365. Transport of Squalene, Endoplasmatic Reticulum, within Chylomicron
   squalene [endoplasmic reticulum] => squalene [cytosol]
   Evidence: PMID 10998465 Closed in the default model.

3366. Transport of Squalene, Extracellular Space, within Chylomicron
   squalene [cytosol] => squalene [extracellular]
   Evidence: PMID 10998465

3367. Transport of 5-Guanidino-2-Oxopentanoic Acid, Peroxisomal
   5-guanidino-2-oxopentanoate [peroxisome] <=> 5-guanidino-2-oxopentanoate [cytosol]

3368. Transport of 5-Guanidino-2-Oxopentanoic Acid, Extracellular
   5-guanidino-2-oxopentanoate [cytosol] <=> 5-guanidino-2-oxopentanoate [extracellular]

3369. Transport of 3Beta-Hydroxyandrost-5-En-17-One
   ATP [cytosol] + dehydroepiandrosterone [cytosol] + H2O [cytosol] => ADP [cytosol] + H+ [cytosol] + Pi [cytosol] + dehydroepiandrosterone [extracellular]
   Evidence: PMID 15448171

3370. Transport of 16Alpha-Hydroxydehydroepiandrosterone, Endoplasmatic Reticulum
   16alpha-hydroxydehydroepiandrosterone [endoplasmic reticulum] + ATP [cytosol] + H2O [cytosol] => ADP [cytosol] + H+ [cytosol] + Pi [cytosol] + 16alpha-hydroxydehydroepiandrosterone [cytosol]
   Evidence: PMID 15290871 Closed in the default model.

3371. Transport of 16Alpha-Hydroxydehydroepiandrosterone, Extracellular
   ATP [cytosol] + H2O [cytosol] + 16alpha-hydroxydehydroepiandrosterone [cytosol] => ADP [cytosol] + H+ [cytosol] + Pi [cytosol] + 16alpha-hydroxydehydroepiandrosterone [extracellular]
   Genes: ABCB1
   Evidence: PMID 15290871 Closed in the default model.

3372. Transport of 5Alpha-Androstane-3, 17-Dione, Endoplasmatic Reticulum
   5alpha-androstane-3,17-dione [endoplasmic reticulum] + ATP [cytosol] + H2O [cytosol] => 5alpha-androstane-3,17-dione [cytosol] + ADP [cytosol] + H+ [cytosol] + Pi [cytosol]
   Evidence: PMID 15290871 Closed in the default model.

3373. Transport of 5Alpha-Androstane-3, 17-Dione, Extracellular
   5alpha-androstane-3,17-dione [cytosol] + ATP [cytosol] + H2O [cytosol] => ADP [cytosol] + H+ [cytosol] + Pi [cytosol] + 5alpha-androstane-3,17-dione [extracellular]
   Genes: ABCB1
   Evidence: PMID 15290871

3374. Transport of Estrone, Extracellular
   ATP [cytosol] + estrone [cytosol] + H2O [cytosol] => ADP [cytosol] + H+ [cytosol] + Pi [cytosol] + estrone [extracellular]
   Evidence: PMID 15290871, 11105986

3375. Transport of 2-Hydroxyestrone, Extracellular
   2-hydroxyestrone [cytosol] + ATP [cytosol] + H2O [cytosol] => ADP [cytosol] + H+ [cytosol] + Pi [cytosol] + 2-hydroxyestrone [extracellular]
   Evidence: PMID 15290871, 11105986

3376. Transport of Cholesterol-Ester-Palm, Endoplasmatic Reticulum, within Lipoproteins
   cholesterol-ester-palm [endoplasmic reticulum] => cholesterol-ester-palm [cytosol]
   Evidence: PMID 10998465 Closed in the default model.

3377. Transport of Cholesterol-Ester-Palm, Extracellular Space, within Lipoproteins
   cholesterol-ester-palm [cytosol] => cholesterol-ester-palm [extracellular]
   Evidence: PMID 10998465 Closed in the default model.

3378. Transport of (24S)-24-Hydroxycholesterol, Endoplasmatic Reticulum, within Lipoproteins
   24-hydroxycholesterol [endoplasmic reticulum] => 24-hydroxycholesterol [cytosol]
   Evidence: PMID 10998465 Closed in the default model.

3379. Transport of (24S)-24-Hydroxycholesterol, Extracellular Space, within Lipoproteins
   24-hydroxycholesterol [cytosol] => 24-hydroxycholesterol [extracellular]
   Evidence: PMID 10998465

3380. Transport of 25-Hydroxycholesterol, Endoplasmatic Reticulum, within Lipoproteins
   25-hydroxycholesterol [endoplasmic reticulum] => 25-hydroxycholesterol [cytosol]
   Evidence: PMID 10998465

3381. Transport of 25-Hydroxycholesterol, Extracellular Space, within Lipoproteins
   25-hydroxycholesterol [cytosol] => 25-hydroxycholesterol [extracellular]
   Evidence: PMID 10998465

3382. Transport of Desmosterol, Endoplasmatic Reticulum, within Lipoproteins
   desmosterol [endoplasmic reticulum] => desmosterol [cytosol]
   Evidence: PMID 10998465 Closed in the default model.

3383. Transport of Desmosterol, Extracellular Space, within Lipoproteins
   desmosterol [cytosol] => desmosterol [extracellular]
   Evidence: PMID 10998465

3384. Transport of 3-Iodo-L-Tyrosine
   3-iodo-L-tyrosine [cytosol] + Na+ [extracellular] <=> Na+ [cytosol] + 3-iodo-L-tyrosine [extracellular]

3385. Transport of 3, 5-Diiodo-L-Tyrosine
   3,5-diiodo-L-tyrosine [cytosol] + Na+ [extracellular] <=> Na+ [cytosol] + 3,5-diiodo-L-tyrosine [extracellular]

3386. Transport of 13-Cis-Retinoate
   13-cis-retinoate [cytosol] <=> 13-cis-retinoate [extracellular]

3387. Transport of 9-Cis-Retinoate
   9-cis-retinoate [cytosol] <=> 9-cis-retinoate [extracellular]

3388. 2, 5-Dihydroxybenzoate Diffusion, Cytosol
   2,5-dihydroxybenzoate [cytosol] <=> 2,5-dihydroxybenzoate [extracellular]

3389. Formyl-N-Acetyl-5-Methoxykynurenamine Diffusion, Cytosol
   formyl-N-acetyl-5-methoxykynurenamine [cytosol] <=> formyl-N-acetyl-5-methoxykynurenamine [extracellular]

3390. Peroxynitrite Diffusion, Cytosol
   peroxynitrite [cytosol] <=> peroxynitrite [extracellular]
   Evidence: PMID 19267456

3391. Transport of HomocysteineThiolactone
   homocysteine-thiolactone [cytosol] <=> homocysteine-thiolactone [extracellular]
   Evidence: PMID 22406444

3392. Transport (ATP-Dependent) into Extracellular Space
   ATP [cytosol] + gamma-glutamyl-cysteine [cytosol] + H2O [cytosol] => ADP [cytosol] + H+ [cytosol] + Pi [cytosol] + gamma-glutamyl-cysteine [extracellular]
   Evidence: PMID 12897433

3393. Melatonin Diffusion, Cytosol
   melatonin [cytosol] => melatonin [extracellular]
   Evidence: PMID 15649735

3394. 6-Hydroxymelatonin Diffusion, Cytosol
   6-hydroxymelatonin [cytosol] => 6-hydroxymelatonin [extracellular]

3395. Assumed Passive Diffusion into Extracellular Space
   picolinic acid [cytosol] <=> picolinic acid [extracellular]

3396. Assumed Passive Diffusion into Extracellular Space
   uroporphyrin I [cytosol] <=> uroporphyrin I [extracellular]

3397. Assumed Passive Diffusion into Extracellular Space
   porphobilinogen [cytosol] <=> porphobilinogen [extracellular]

3398. Assumed Passive Diffusion into Extracellular Space
   propane-1,2-diol [cytosol] <=> propane-1,2-diol [extracellular]

3399. Assumed Passive Diffusion into Extracellular Space
   S-adenosylmethioninamine [cytosol] <=> S-adenosylmethioninamine [extracellular]
   Evidence: PMID 12031851

3400. Assumed Passive Diffusion into Extracellular Space
   L-xylulose [cytosol] <=> L-xylulose [extracellular]

3401. Assumed Passive Diffusion into Extracellular Space
   D-xylulose [cytosol] <=> D-xylulose [extracellular]

3402. Assumed Passive Diffusion into Extracellular Space
   D-gluconic acid [cytosol] <=> D-gluconic acid [extracellular]

3403. Assumed Passive Diffusion into Extracellular Space
   malonic-dialdehyde [cytosol] <=> malonic-dialdehyde [extracellular]
   Evidence: PMID 7132582

3404. Assumed Passive Diffusion into Extracellular Space
   imidazole-4-acetate [extracellular] <=> imidazole-4-acetate [cytosol]

3405. Passive Diffusion into Extracellular Space
   sphinganine [extracellular] <=> sphinganine [cytosol]
   Evidence: PMID 16009329, 25133174

3406. MAR08737
   sphinganine [cytosol] <=> sphinganine [endoplasmic reticulum]

3407. Assumed Passive Diffusion into Extracellular Space
   2-arachidonoylglycerol [cytosol] <=> 2-arachidonoylglycerol [extracellular]
   Evidence: PMID 16808043, 25817877

3408. Transport (ATP-Dependent) into Extracellular Space
   12,13-hydroxyoctadec-9(z)-enoate [cytosol] + ATP [cytosol] + H2O [cytosol] => ADP [cytosol] + H+ [cytosol] + Pi [cytosol] + 12,13-hydroxyoctadec-9(z)-enoate [extracellular]
   Evidence: PMID 9831619, 5555776, 23104810

3409. Transport (ATP-Dependent) into Extracellular Space
   9,10-hydroxyoctadec-12(Z)-enoate [cytosol] + ATP [cytosol] + H2O [cytosol] => ADP [cytosol] + H+ [cytosol] + Pi [cytosol] + 9,10-hydroxyoctadec-12(Z)-enoate [extracellular]
   Evidence: PMID 9831619, 5555776, 23104810

3410. Transport to Extracellular Space
   fructose-1,6-bisphosphate [cytosol] <=> fructose-1,6-bisphosphate [extracellular]

3411. Transport of Cocaine
   cocaine [extracellular] <=> cocaine [cytosol]

3412. Transport of Cocaine, Endoplasmic Reticulum
   cocaine [cytosol] <=> cocaine [endoplasmic reticulum]

3413. Transport of 5-Amino-2-Oxopentanoic Acid, Peroxisome
   5-amino-2-oxopentanoic acid [peroxisome] <=> 5-amino-2-oxopentanoic acid [cytosol]

3414. Transport of 5-Amino-2-Oxopentanoic Acid, Extracellular
   5-amino-2-oxopentanoic acid [cytosol] <=> 5-amino-2-oxopentanoic acid [extracellular]

3415. Transport of Lanosterol, Endoplasmic Reticulum
   lanosterol [endoplasmic reticulum] => lanosterol [cytosol] Closed in the default model.

3416. Transport of Lanosterol
   lanosterol [cytosol] => lanosterol [extracellular]
   Evidence: PMID 10998465

3417. Dopamine 4-0-Sulfate Transport (Diffusion)
   Dopamine 4-O-Sulphate [cytosol] => Dopamine 4-O-Sulphate [extracellular]
   Evidence: PMID 23826355

3418. Dopamine 4-O-Glucuronide Transport, EC 3.6.3.44
   ATP [cytosol] + H2O [cytosol] + Dopamine-4-O-Glucuronide [cytosol] => ADP [cytosol] + H+ [cytosol] + Pi [cytosol] + Dopamine-4-O-Glucuronide [extracellular]
   Genes: ABCC1

3419. Dopamine 3-O-Glucuronide Transport, EC 3.6.3.44
   ATP [cytosol] + H2O [cytosol] + Dopamine-3-O-Glucuronide [cytosol] => ADP [cytosol] + H+ [cytosol] + Pi [cytosol] + Dopamine-3-O-Glucuronide [extracellular]
   Genes: ABCC1
   Evidence: PMID 8640791

3420. Transport of 5-S-Glutathionyl-L-Dopa, EC 3.6.3.44
   5-S-glutathionyl-L-dopa [cytosol] + ATP [cytosol] + H2O [cytosol] => ADP [cytosol] + H+ [cytosol] + Pi [cytosol] + 5-S-glutathionyl-L-dopa [extracellular]
   Genes: RALBP1 or ABCC1
   Evidence: PMID 9164836

3421. Transport of 5-S-Cysteinyldopa
   5-S-cysteinyldopa [cytosol] => 5-S-cysteinyldopa [extracellular] Closed in the default model.

3422. Transport of 4-S-Glutathionyl-5, 6-Dihydroxyindoline
   ATP [cytosol] + H2O [cytosol] + 4-S-Glutathionyl-5,6-Dihydroxyindoline [cytosol] => ADP [cytosol] + H+ [cytosol] + Pi [cytosol] + 4-S-Glutathionyl-5,6-Dihydroxyindoline [extracellular]

3423. Transport of 5-S-Cysteinyldopamine
   5-S-Cysteinyldopamine [cytosol] => 5-S-Cysteinyldopamine [extracellular] Closed in the default model.

3424. Transport of 5-S-Glutathionyl-Dopamine, EC 3.6.3.44
   5-S-glutathionyl-dopamine [cytosol] + ATP [cytosol] + H2O [cytosol] => ADP [cytosol] + H+ [cytosol] + Pi [cytosol] + 5-S-glutathionyl-dopamine [extracellular]
   Genes: RALBP1 or ABCC1

3425. Transport of 6, 7-Dihydroxy-1, 2, 3, 4-Tetrahydroisoquinoline
   6,7-dihydroxy-1,2,3,4-tetrahydroisoquinoline [cytosol] => 6,7-dihydroxy-1,2,3,4-tetrahydroisoquinoline [extracellular]
   Evidence: PMID 8420138 Closed in the default model.

3426. Transport of 6, 7-Dihydroxy-1, 2, 3, 4-Tetrahydroisoquinoline
   1,2-dehydrosalsolinol [cytosol] <=> 1,2-dehydrosalsolinol [extracellular]
   Evidence: PMID 8420138

3427. Ganglioside Ga1 (Asialo Gm1) Endocytosis
   GA1 [extracellular] => GA1 [lysosome]

3428. Lactosylceramide Endocytosis
   Galactosyl Glucosyl Ceramide [extracellular] => Galactosyl Glucosyl Ceramide [Golgi apparatus] Closed in the default model.

3429. Lactosylceramide Endocytosis
   Galactosyl Glucosyl Ceramide [extracellular] => Galactosyl Glucosyl Ceramide [lysosome] Closed in the default model.

3430. Ganglioside Gd3 Endocytosis
   GD3 [extracellular] => GD3 [Golgi apparatus]

3431. Ganglioside Gd3 Endocytosis
   GD3 [extracellular] => GD3 [lysosome] Closed in the default model.

3432. Transport of Gd3, Lysosomal
   GD3 [lysosome] => GD3 [cytosol]

3433. Ganglioside Gm1 Endocytosis
   Ganglioside Gm1 [extracellular] => Ganglioside Gm1 [lysosome]

3434. Ganglioside Gm2 Endocytosis
   GM2 [extracellular] => GM2 [Golgi apparatus]

3435. Ganglioside Gm2 Endocytosis
   GM2 [extracellular] => GM2 [lysosome] Closed in the default model.

3436. Omega Hydroxy Testosterone Transport
   19-hydroxytestosterone [cytosol] <=> 19-hydroxytestosterone [endoplasmic reticulum]

3437. UDPgalactose Transport (Nuclear)
   UDP-galactose [cytosol] => UDP-galactose [nucleus] Closed in the default model.

3438. UDPgalactose Transport, Endoplasmatic Reticulum
   UDP-galactose [cytosol] => UDP-galactose [endoplasmic reticulum] Closed in the default model.

3439. Fatty Acid Intracellular Transport, Mitochondrial
   (9Z,12Z,15Z,18Z)-tetracosatetraenoyl-CoA [cytosol] <=> (9Z,12Z,15Z,18Z)-tetracosatetraenoyl-CoA [mitochondria]

3440. Fatty Acid Intracellular Transport, Mitochondrial
   (6Z,9Z,12Z,15Z,18Z)-tetracosapentaenoyl-CoA [cytosol] <=> (6Z,9Z,12Z,15Z,18Z)-tetracosapentaenoyl-CoA [mitochondria]

3441. Fatty Acid Intracellular Transport, Mitochondrial
   (9Z,12Z,15Z,18Z,21Z)-tetracosapentaenoyl-CoA [cytosol] <=> (9Z,12Z,15Z,18Z,21Z)-tetracosapentaenoyl-CoA [mitochondria]

3442. Transport of 3, 4-Dihydroxyphenylethanol via Passive Diffusion
   3,4-Dihydroxyphenylethanol [extracellular] <=> 3,4-Dihydroxyphenylethanol [cytosol]

3443. Galactocerebroside Intracellular Transport
   D-galactosyl-N-acylsphingosine [cytosol] <=> D-galactosyl-N-acylsphingosine [endoplasmic reticulum]

3444. Galactocerebroside Intracellular Transport
   D-galactosyl-N-acylsphingosine [cytosol] => D-galactosyl-N-acylsphingosine [nucleus] Closed in the default model.

3445. Ceramide Transport Protei
   ceramide pool [cytosol] => ceramide pool [nucleus] Closed in the default model.

3446. Transport of Gd1A
   GD1a [Golgi apparatus] => GD1a [cytosol] Closed in the default model.

3447. ADP/ATP Transporter, Golgi
   ADP [Golgi apparatus] + ATP [cytosol] => ADP [cytosol] + ATP [Golgi apparatus]

3448. Transport of Gd1B
   GD1b [cytosol] <=> GD1b [lysosome]

3449. Adenosine 3', 5'-Bisphosphate Lysosome Transport
   PAP [lysosome] => PAP [cytosol]

3450. Glucuronidated bile acid excretion (CA-24G)
   ATP [cytosol] + H2O [cytosol] + Cholic acid-24glucuronide, CA-24G [cytosol] => ADP [cytosol] + H+ [cytosol] + Pi [cytosol] + Cholic acid-24glucuronide, CA-24G [extracellular]
   Genes: ABCC2 or ABCC3 or ABCG2
   Evidence: PMID 10529008, 25210150 Closed in the default model.

3451. Glucuronidated Compound Transport (CA-24G)
   Cholic acid-24glucuronide, CA-24G [cytosol] => Cholic acid-24glucuronide, CA-24G [endoplasmic reticulum] Closed in the default model.

3452. Glucuronidated bile acid excretion (CDCA-24G)
   ATP [cytosol] + H2O [cytosol] + Chenodeoxycholic acid-24glucuronide, CDCA-24G [cytosol] => ADP [cytosol] + H+ [cytosol] + Pi [cytosol] + Chenodeoxycholic acid-24glucuronide, CDCA-24G [extracellular]
   Genes: ABCC2 or ABCB11 or ABCC3 or ABCG2
   Evidence: PMID 10529008, 25210150 Closed in the default model.

3453. Glucuronidated Compound Transport (CDCA-24G)
   Chenodeoxycholic acid-24glucuronide, CDCA-24G [cytosol] => Chenodeoxycholic acid-24glucuronide, CDCA-24G [endoplasmic reticulum] Closed in the default model.

3454. Glucuronidated bile acid excretion (CDCA-3G)
   ATP [cytosol] + H2O [cytosol] + Chenodeoxycholic acid-3glucuronide, CDCA-3G [cytosol] => ADP [cytosol] + H+ [cytosol] + Pi [cytosol] + Chenodeoxycholic acid-3glucuronide, CDCA-3G [extracellular]
   Genes: ABCC2 or ABCB11 or ABCC3 or ABCG2
   Evidence: PMID 10529008, 25210150 Closed in the default model.

3455. Glucuronidated Compound Transport (CDCA-3G)
   Chenodeoxycholic acid-3glucuronide, CDCA-3G [cytosol] => Chenodeoxycholic acid-3glucuronide, CDCA-3G [endoplasmic reticulum] Closed in the default model.

3456. Glucuronidated bile acid excretion (DCA-24g)
   ATP [cytosol] + H2O [cytosol] + Deoxycholic acid-24glucuronide, CDA-24G [cytosol] => ADP [cytosol] + H+ [cytosol] + Pi [cytosol] + Deoxycholic acid-24glucuronide, CDA-24G [extracellular]
   Genes: ABCC2 or ABCB11 or ABCC3 or ABCG2
   Evidence: PMID 10529008, 25210150 Closed in the default model.

3457. Glucuronidated Compound Transport (DCA-24g)
   Deoxycholic acid-24glucuronide, CDA-24G [cytosol] => Deoxycholic acid-24glucuronide, CDA-24G [endoplasmic reticulum] Closed in the default model.

3458. Glucuronidated bile acid excretion (DCA-3G)
   ATP [cytosol] + H2O [cytosol] + Deoxycholic acid-3glucuronide, CDA-3G [cytosol] => ADP [cytosol] + H+ [cytosol] + Pi [cytosol] + Deoxycholic acid-3glucuronide, CDA-3G [extracellular]
   Genes: ABCC2 or ABCB11 or ABCC3 or ABCG2
   Evidence: PMID 10529008, 25210150 Closed in the default model.

3459. Glucuronidated Compound Transport (DCA-3G)
   Deoxycholic acid-3glucuronide, CDA-3G [cytosol] => Deoxycholic acid-3glucuronide, CDA-3G [endoplasmic reticulum] Closed in the default model.

3460. Glucuronidated bile acid excretion (HCA-24G)
   ATP [cytosol] + H2O [cytosol] + Hyocholic acid-24glucuronide, HCA-24G [cytosol] => ADP [cytosol] + H+ [cytosol] + Pi [cytosol] + Hyocholic acid-24glucuronide, HCA-24G [extracellular]
   Genes: ABCC2 or ABCB11 or ABCC3 or ABCG2
   Evidence: PMID 10529008, 25210150 Closed in the default model.

3461. Glucuronidated Compound Transport (HCA-24G)
   Hyocholic acid-24glucuronide, HCA-24G [cytosol] => Hyocholic acid-24glucuronide, HCA-24G [endoplasmic reticulum] Closed in the default model.

3462. Glucuronidated bile acid excretion (HCA-6G)
   ATP [cytosol] + H2O [cytosol] + Hyocholic acid-6glucuronide, HCA-6G [cytosol] => ADP [cytosol] + H+ [cytosol] + Pi [cytosol] + Hyocholic acid-6glucuronide, HCA-6G [extracellular]
   Genes: ABCC2 or ABCB11 or ABCC3 or ABCG2
   Evidence: PMID 10529008, 25210150 Closed in the default model.

3463. Glucuronidated Compound Transport (HCA-6G)
   Hyocholic acid-6glucuronide, HCA-6G [cytosol] => Hyocholic acid-6glucuronide, HCA-6G [endoplasmic reticulum] Closed in the default model.

3464. Glucuronidated bile acid excretion (HDCA-24G)
   ATP [cytosol] + H2O [cytosol] + Hyodeoxycholic acid-24glucuronide, HDCA-24G [cytosol] => ADP [cytosol] + H+ [cytosol] + Pi [cytosol] + Hyodeoxycholic acid-24glucuronide, HDCA-24G [extracellular]
   Genes: ABCC2 or ABCB11 or ABCC3 or ABCG2
   Evidence: PMID 10529008, 25210150 Closed in the default model.

3465. Glucuronidated Compound Transport (HDCA-24G)
   Hyodeoxycholic acid-24glucuronide, HDCA-24G [cytosol] => Hyodeoxycholic acid-24glucuronide, HDCA-24G [endoplasmic reticulum] Closed in the default model.

3466. Glucuronidated bile acid excretion (HDCA-6G)
   ATP [cytosol] + H2O [cytosol] + Hyodeoxycholic acid-6glucuronide, HDCA-6G [cytosol] => ADP [cytosol] + H+ [cytosol] + Pi [cytosol] + Hyodeoxycholic acid-6glucuronide, HDCA-6G [extracellular]
   Genes: ABCC2 or ABCB11 or ABCC3 or ABCG2
   Evidence: PMID 10529008, 25210150 Closed in the default model.

3467. Glucuronidated Compound Transport (HDCA-6G)
   Hyodeoxycholic acid-6glucuronide, HDCA-6G [cytosol] => Hyodeoxycholic acid-6glucuronide, HDCA-6G [endoplasmic reticulum] Closed in the default model.

3468. Glucuronidated bile acid excretion (LCA-24G)
   ATP [cytosol] + H2O [cytosol] + Lithocholic acid-24glucuronide, CDCA-24G [cytosol] => ADP [cytosol] + H+ [cytosol] + Pi [cytosol] + Lithocholic acid-24glucuronide, CDCA-24G [extracellular]
   Genes: ABCC2 or ABCB11 or ABCC3 or ABCG2
   Evidence: PMID 10529008, 25210150 Closed in the default model.

3469. Glucuronidated Compound Transport (LCA-24G)
   Lithocholic acid-24glucuronide, CDCA-24G [cytosol] => Lithocholic acid-24glucuronide, CDCA-24G [endoplasmic reticulum] Closed in the default model.

3470. Glucuronidated bile acid excretion (LCA-3G)
   ATP [cytosol] + H2O [cytosol] + Lithocholic acid-3glucuronide, CDCA-3G [cytosol] => ADP [cytosol] + H+ [cytosol] + Pi [cytosol] + Lithocholic acid-3glucuronide, CDCA-3G [extracellular]
   Genes: ABCC2 or ABCB11 or ABCC3 or ABCG2
   Evidence: PMID 10529008, 25210150 Closed in the default model.

3471. Glucuronidated Compound Transport (LCA-3G)
   Lithocholic acid-3glucuronide, CDCA-3G [cytosol] => Lithocholic acid-3glucuronide, CDCA-3G [endoplasmic reticulum] Closed in the default model.

3472. Bile salt transport (hyodeoxycholic acid)
   hyodeoxycholate [cytosol] => hyodeoxycholate [endoplasmic reticulum]
   Evidence: PMID 15975683 Closed in the default model.

3473. 1A25HVITD2tm
   1-alpha,25-dihydroxyvitamin D2 [mitochondria] <=> 1-alpha,25-dihydroxyvitamin D2 [cytosol]

3474. 1A25HVITD2t
   1-alpha,25-dihydroxyvitamin D2 [cytosol] <=> 1-alpha,25-dihydroxyvitamin D2 [extracellular]

3475. Htmi
   H+ [inner mitochondria] => H+ [mitochondria]
   Genes: SLC25A14 or UCP1 or SLC25A27 or UCP3 or UCP2 Closed in the default model.

3476. MAR10023
   biomass [cytosol] => biomass [extracellular]

3477. acyl-CoA pool transport (Cytosol to Peroxisome)
   acyl-CoA pool [cytosol] <=> acyl-CoA pool [peroxisome]

3478. TAG-chylomicron pool transport (Cytosol to Extracellular)
   TAG-chylomicron pool [cytosol] => TAG-chylomicron pool [extracellular]

3479. TAG-chylomicron pool transport (Cytosol to Lysosome)
   TAG-chylomicron pool [cytosol] <=> TAG-chylomicron pool [lysosome]

3480. 1,2-diacylglycerol-LD-PC pool transport(Cytosol to Golgi apparatus)
   1,2-diacylglycerol-LD-PC pool [cytosol] <=> 1,2-diacylglycerol-LD-PC pool [Golgi apparatus]

3481. 1,2-diacylglycerol-LD-PC pool transport(Cytosol to Nucleus)
   1,2-diacylglycerol-LD-PC pool [cytosol] <=> 1,2-diacylglycerol-LD-PC pool [nucleus]

3482. 1,2-diacylglycerol-LD-PC pool transport(Cytosol to Extracellular)
   1,2-diacylglycerol-LD-PC pool [cytosol] => 1,2-diacylglycerol-LD-PC pool [extracellular] Closed in the default model.

3483. 1,2-diacylglycerol-LD-PI pool transport(Cytosol to Extracellular)
   1,2-diacylglycerol-LD-PI pool [cytosol] => 1,2-diacylglycerol-LD-PI pool [nucleus] Closed in the default model.

3484. CDP-diacylglycerol-CL pool transport(Cytosol to Mitochondria)
   CDP-diacylglycerol-CL pool [cytosol] <=> CDP-diacylglycerol-CL pool [mitochondria]

3485. fatty acid-chylomicron pool transport(Cytosol to Extracellular)
   fatty acid-chylomicron pool [cytosol] => fatty acid-chylomicron pool [extracellular]

3486. fatty acid-VLDL pool transport(Cytosol to Extracellular)
   fatty acid-VLDL pool [cytosol] => fatty acid-VLDL pool [extracellular]

3487. phosphatidate-LD-PI pool transport(Cytosol to Mitochondria)
   phosphatidate-LD-PI pool [cytosol] => phosphatidate-LD-PI pool [mitochondria] Closed in the default model.

3488. phosphatidate-LD-PI pool transport(Cytosol to Endoplasmic reticulum)
   phosphatidate-LD-PI pool [cytosol] <=> phosphatidate-LD-PI pool [endoplasmic reticulum]

3489. protein transport (Cytosol to Endoplasmic reticulum)
   [protein] [cytosol] <=> [protein] [endoplasmic reticulum]

3490. N-formyl-L-glutamate transport (Cytosol to Extracellular)
   N-formyl-L-glutamate [cytosol] => N-formyl-L-glutamate [extracellular] Closed in the default model.

3491. MAR10100
   ATP [cytosol] + H2O [cytosol] + taurodehydrocholic acid [cytosol] => ADP [cytosol] + H+ [cytosol] + Pi [cytosol] + taurodehydrocholic acid [extracellular]
   Genes: ABCB11 or ABCC3
   Evidence: PMID 17404808, 19498215 Closed in the default model.

3492. MAR10101
   ATP [cytosol] + H2O [cytosol] + taurohyocholic acid [cytosol] => ADP [cytosol] + H+ [cytosol] + Pi [cytosol] + taurohyocholic acid [extracellular]
   Genes: ABCB11 or ABCC3
   Evidence: PMID 17404808, 19498215 Closed in the default model.

3493. MAR10102
   ATP [cytosol] + H2O [cytosol] + glycohyocholic acid [cytosol] => ADP [cytosol] + H+ [cytosol] + Pi [cytosol] + glycohyocholic acid [extracellular]
   Genes: ABCB11 or ABCC3
   Evidence: PMID 17404808, 19498215 Closed in the default model.

3494. MAR10109
   ATP [cytosol] + H2O [cytosol] + glycodehydrocholic acid [cytosol] => ADP [cytosol] + H+ [cytosol] + Pi [cytosol] + glycodehydrocholic acid [extracellular]
   Genes: ABCB11 or ABCC3
   Evidence: PMID 17404808, 19498215 Closed in the default model.

3495. MAR10117
   ATP [cytosol] + H2O [cytosol] + tauro-omega-muricholic acid [cytosol] => ADP [cytosol] + H+ [cytosol] + Pi [cytosol] + tauro-omega-muricholic acid [extracellular]
   Genes: ABCB11 or ABCC3
   Evidence: PMID 17404808, 19498215 Closed in the default model.

3496. MAR10126
   ATP [cytosol] + H2O [cytosol] + glycohyodeoxycholic acid [cytosol] => ADP [cytosol] + H+ [cytosol] + Pi [cytosol] + glycohyodeoxycholic acid [extracellular]
   Genes: ABCB11 or ABCC3
   Evidence: PMID 17404808, 19498215 Closed in the default model.

3497. MAR00025
   activation-ppara [nucleus] => activation-ppara [cytosol]
   Genes: ME1 or TRIB3 or SULT2A1 or HMGCS1 or G0S2 or SLC27A1 or GLIPR1 or RGL1 or TNFRSF21 or TIAM2 or PLIN2 or NPAS2 or TXNRD1
   Evidence: PMID 12505311, 14999402, 19710929, 17604218, 16476485, 18288277, 16503871, 10529898, 11330046 Closed in the default model.

3498. MAR00030
   activation-ppara [cytosol] => activation-ppara [nucleus]
   Genes: PDK4 or ABCB4 or FAS or SREBF1 or SCD or PLTP or SULT2A1 or CBX1 or CPT1A or APOA5 or EHHADH or ACADM or APOA1 or SLC27A1 or HMGCS2 or FADS2 or CD36 or MTTP or PLIN2 or FADS1 or ACSL1 or UGT2B4 or CPT2 or APOA2 or ACOX1 or FABP1 or ABCA1 or PLIN1 or PEX11A or SLC27A4 or GPD1 or ANGPTL4 or FASN or LPL or CIDEA or PNPLA2 or DGAT1 or PDIA2 or CYP4A11 or ACACA
   Evidence: PMID 12505311, 14999402, 19710929, 17604218, 16476485, 18288277, 16503871, 10529898, 11330046 Closed in the default model.

3499. MAR01592
   7alpha,12alpha-dihydroxycholest-4-en-3-one [endoplasmic reticulum] + ATP [endoplasmic reticulum] + H2O [endoplasmic reticulum] => 7alpha,12alpha-dihydroxycholest-4-en-3-one [cytosol] + ADP [endoplasmic reticulum] + H+ [endoplasmic reticulum] + Pi [endoplasmic reticulum]
   Evidence: PMID 12543708 Closed in the default model.

3500. MAR01593
   7alpha,12alpha-dihydroxycholest-4-en-3-one [cytosol] => 7alpha,12alpha-dihydroxycholest-4-en-3-one [endoplasmic reticulum]
   Evidence: PMID 12543708 Closed in the default model.

3501. Transport of 7Alpha, 12Alpha-Dihydroxycholest-4-En-3-One, Active Transport
   7alpha,12alpha-dihydroxycholest-4-en-3-one [cytosol] + ATP [cytosol] + H2O [cytosol] => ADP [cytosol] + H+ [cytosol] + Pi [cytosol] + 7alpha,12alpha-dihydroxycholest-4-en-3-one [extracellular]
   Genes: ABCB11 or ABCC3 or ABCC11
   Evidence: PMID 19498215 Closed in the default model.

3502. MAR09581
   guanidine [cytosol] => guanidine [extracellular]
   Genes: SLC22A3 or SLC22A1 Closed in the default model.

3503. MAR09582
   guanidine [extracellular] + H+ [extracellular] => guanidine [cytosol] + H+ [cytosol]
   Genes: SLC47A1 or SLC47A2 Closed in the default model.

3504. MAR09583
   metformin [cytosol] => metformin [extracellular]
   Genes: SLC22A2 or SLC22A1 Closed in the default model.

3505. MAR09584
   H+ [extracellular] + metformin [extracellular] => H+ [cytosol] + metformin [cytosol]
   Genes: SLC47A1 or SLC47A2 Closed in the default model.

3506. MAR00018
   cholesterol [cytosol] <=> cholesterol [extracellular]
   Genes: NPC1L1

3507. MAR00019
   cholesterol-ester pool [extracellular] => cholesterol-ester pool [lysosome]
   Genes: SCARB1 Closed in the default model.

3508. MAR03597
   cholesterol-ester pool [lysosome] => cholesterol-ester pool [endoplasmic reticulum]

3509. MAR00020
   cholesterol-ester pool [cytosol] <=> cholesterol-ester pool [endoplasmic reticulum]

3510. MAR00444
   glycerol [cytosol] => glycerol [extracellular]
   Genes: AQP7 or AQP3 or AQP7B
   Evidence: PMID 9124577 Closed in the default model.

3511. Water And Glycerol Transport by Aqp
   glycerol [extracellular] + H2O [extracellular] => glycerol [cytosol] + H2O [cytosol]
   Genes: AQP9 or AQP10 or AQP7 or AQP3 Closed in the default model.

3512. MAR00446
   glycerol [cytosol] <=> glycerol [mitochondria]
   Evidence: PMID 9124577

3513. MAR00469
   ATP [cytosol] + H2O [cytosol] + PE-LD pool [cytosol] => ADP [cytosol] + H+ [cytosol] + PE-LD pool [extracellular] + Pi [cytosol]
   Evidence: PMID 12663868, 16622704, 17404808 Closed in the default model.

3514. Phosphatidylethanolamine Flippase, EC 3.6.3.1
   ATP [cytosol] + H2O [cytosol] + PE-LD pool [extracellular] => ADP [cytosol] + H+ [cytosol] + PE-LD pool [cytosol] + Pi [cytosol]
   Genes: ABCB4 or ATP8A1 or ATP10A
   Evidence: PMID 10198212, 10856717, 11353404 Closed in the default model.

3515. MAR08528
   PE-LD pool [cytosol] => PE-LD pool [mitochondria] Closed in the default model.

3516. MAR00464
   PE-LD pool [cytosol] => PE-LD pool [endoplasmic reticulum] Closed in the default model.

3517. Phosphatidylethanolamine Flippase, EC 3.6.3.1
   ATP [cytosol] + H2O [cytosol] + PE-LD pool [cytosol] => ADP [cytosol] + H+ [cytosol] + PE-LD pool [mitochondria] + Pi [cytosol]
   Genes: ATP8A1 or ATP10A
   Evidence: PMID 10198212, 10856717, 11353404

3518. Phosphatidylethanolamine Transport, EC 2.3.1.12
   PE-LD pool [extracellular] <=> PE-LD pool [cytosol]
   Evidence: PMID 11591435, 12814641, 15599942, 1679347, 7487879, 8188243

3519. MAR01910
   ATP [endoplasmic reticulum] + cholesterol [endoplasmic reticulum] + H2O [endoplasmic reticulum] => ADP [endoplasmic reticulum] + cholesterol [cytosol] + H+ [endoplasmic reticulum] + Pi [endoplasmic reticulum]
   Evidence: PMID 15209530 Closed in the default model.

3520. MAR01911
   ATP [cytosol] + cholesterol [cytosol] + H2O [cytosol] => ADP [cytosol] + cholesterol [extracellular] + H+ [cytosol] + Pi [cytosol]
   Genes: (ABCG5 and ABCG8) or ABCA1 or ABCG1
   Evidence: PMID 12663868, 16622704, 17404808

3521. MAR01919, EC 2.8.2.2
   cholesterol + PAPS => cholesterol-sulfate + H+ + PAP  (cytosol)
   Genes: SULT2B1 or SULT1A3

3522. MAR07949
   cholesterol-sulfate [cytosol] => cholesterol-sulfate [endoplasmic reticulum] Closed in the default model.

3523. Transport of Cholesterol Sulfate, Extracellular Space, within Lipoproteins
   cholesterol-sulfate [cytosol] => cholesterol-sulfate [extracellular]
   Evidence: PMID 10998465

3524. MAR01915
   cholesterol [cytosol] => cholesterol [mitochondria] Closed in the default model.

3525. MAR05046
   cholesterol [lysosome] <=> cholesterol [mitochondria]
   Genes: STARD3

3526. Cholesterol Intracellular Transport
   cholesterol [endoplasmic reticulum] <=> cholesterol [mitochondria]
   Evidence: PMID 12370263, 12770731

3527. MAR01917
   cholesterol [cytosol] <=> cholesterol [lysosome]
   Genes: HDLBP or NPC1

3528. MAR05045
   cholesterol [lysosome] => cholesterol [endoplasmic reticulum] Closed in the default model.

3529. ATP-Binding Cassette (ABC) Tcdb:3.A.1.204.5
   ATP [endoplasmic reticulum] + cholesterol [endoplasmic reticulum] + H2O [endoplasmic reticulum] => ADP [endoplasmic reticulum] + cholesterol [extracellular] + H+ [endoplasmic reticulum] + Pi [endoplasmic reticulum]
   Genes: ABCG5 and ABCG8
   Evidence: PMID 15209530 Closed in the default model.

3530. MAR01916
   cholesterol [cytosol] <=> cholesterol [Golgi apparatus]
   Genes: HDLBP or NPC1

3531. MAR08661
   ATP [cytosol] + cholesterol [Golgi apparatus] + H2O [cytosol] => ADP [cytosol] + cholesterol [cytosol] + H+ [cytosol] + Pi [cytosol]
   Genes: ABCA1

3532. MAR01530
   cholesterol [cytosol] => cholesterol [endoplasmic reticulum] Closed in the default model.

3533. MAR04321
   fructose [cytosol] => fructose [extracellular]
   Genes: SLC2A9 or SLC2A11 or SLC2A8 or SLC2A5 or SLC2A2 or SLC2A7
   Evidence: PMID 12750891 Closed in the default model.

3534. MAR08872
   fructose [extracellular] + Na+ [extracellular] => fructose [cytosol] + Na+ [cytosol]
   Genes: SLC5A9 Closed in the default model.

3535. MAR04844, EC 2.3.1.85
   adenosine [cytosol] + inosine [extracellular] <=> adenosine [extracellular] + inosine [cytosol]
   Genes: FASN
   Evidence: PMID 1550832, 8438778

3536. MAR04845
   adenosine [extracellular] + Na+ [extracellular] => adenosine [cytosol] + Na+ [cytosol]
   Genes: SLC28A2 or SLC28A1 or SLC28A3
   Evidence: PMID 12856181, 10772724 Closed in the default model.

3537. MAR05032
   adenosine [cytosol] => adenosine [extracellular]
   Genes: SLC29A1 or SLC29A4 or SLC29A2
   Evidence: PMID 12838422, 12006583, 14747464, 16595656, 17187757, 17279066, 7479738 Closed in the default model.

3538. MAR06355
   adenosine [extracellular] + 2 Na+ [extracellular] => adenosine [cytosol] + 2 Na+ [cytosol]
   Genes: SLC28A3
   Evidence: PMID 12856181

3539. MAR05031
   adenosine [cytosol] <=> adenosine [mitochondria]
   Genes: SLC29A1
   Evidence: PMID 12838422, 12006583, 14747464, 16595656, 17187757, 17279066, 7479738

3540. MAR07714
   adenosine [cytosol] <=> adenosine [lysosome]
   Genes: SLC29A3

3541. Adenosine Transport Cnt3
   adenosine [extracellular] + H+ [extracellular] => adenosine [cytosol] + H+ [cytosol]
   Genes: SLC29A4 or SLC28A3 Closed in the default model.

3542. MAR05042
   inosine [cytosol] <=> inosine [extracellular]
   Genes: SLC29A1 or SLC29A2
   Evidence: PMID 12838422, 12006583, 14747464, 16595656, 17187757, 17279066, 7479738

3543. MAR06353
   inosine [extracellular] + Na+ [extracellular] => inosine [cytosol] + Na+ [cytosol]
   Genes: SLC28A2 or SLC28A3
   Evidence: PMID 12856181, 10772724 Closed in the default model.

3544. Inosine Transport in via Proton Symport, Reversible
   H+ [extracellular] + inosine [extracellular] <=> H+ [cytosol] + inosine [cytosol]
   Genes: SLC28A3

Subsystem: Transport reactions